One subsystem of AGORA2 Escherichia coli p0305293 15, a genome-scale metabolic model of Escherichia coli p0305293 15, version 2.01: 11 reactions and 10 genes.

1. Acetyl Coenzyme A C-Acetyltransferase, EC 2.3.1.9
   2 Acetyl-CoA ⇌ Acetoacetyl-CoA + Coenzyme A  (cytosol)
   Genes: (ECP030529315_RS12480 or ECP030529315_RS21150) or (ECP030529315_RS21150 or ECP030529315_RS15325 or ECP030529315_RS12480)

2. anthranilate synthase, EC 4.1.3.27
   chorismate + L-glutamine → anthranilate + L-glutamate + proton + Pyruvate  (cytosol)
   Genes: 1116102.3.1381_9_6_2_5.peg or 1116102.3.1382_1.peg

3. anthranilate phosphoribosyltransferase, EC 2.4.2.18
   anthranilate + 5-Phospho-alpha-D-ribose 1-diphosphate → Diphosphate + N-(5-Phospho-D-ribosyl)anthranilate  (cytosol)
   Genes: 1116102.3.1381_9_6_2_5.peg

4. phosphoribosylanthranilate isomerase, EC 5.3.1.24
   N-(5-Phospho-D-ribosyl)anthranilate ⇌ 1-(2-Carboxyphenylamino)-1-deoxy-D-ribulose 5-phosphate  (cytosol)
   Genes: 1116102.3.1381_9_6_2_5.peg

5. indole-3-glycerol-phosphate synthase, EC 4.1.1.48
   1-(2-Carboxyphenylamino)-1-deoxy-D-ribulose 5-phosphate + proton → C-(3-Indolyl)-glycerol 3-phosphate + Carbon dioxide + Water  (cytosol)
   Genes: 1116102.3.1381_9_6_2_5.peg

6. tryptophan synthase (indoleglycerol phosphate), EC 4.2.1.20
   C-(3-Indolyl)-glycerol 3-phosphate + L-serine → Glyceraldehyde 3-phosphate + Water + L-tryptophan  (cytosol)
   Genes: 1116102.3.1379_10.peg or 1116102.3.1380_11.peg

7. (1S,2R)-1-C-(indol-3-yl)glycerol 3-phosphate, EC 4.2.1.20
   C-(3-Indolyl)-glycerol 3-phosphate ⇌ Glyceraldehyde 3-phosphate + Indole  (cytosol)
   Genes: ECP030529315_RS06835 and ECP030529315_RS06830

8. tryptophan synthase (indole), EC 4.2.1.122, 4.2.1.20
   Indole + L-serine → Water + L-tryptophan  (cytosol)
   Genes: ECP030529315_RS06835 and ECP030529315_RS06830

9. Tryptophan 2-monooxygenase, EC 1.13.12.3
   O2 + L-tryptophan → Carbon dioxide + Water + Indole-3-acetamide  (cytosol)

10. Tryptophanase (L-tryptophan) irreversible
   Water + L-tryptophan → Indole + Ammonium + Pyruvate  (cytosol)

11. anthranilate synthase 2, EC 4.1.3.27
   chorismate + Ammonium → anthranilate + Water + proton + Pyruvate  (cytosol)
   Genes: unknown gene and ECP030529315_RS06850

Subsystem: Tryptophan metabolism